Phenylalanine metabolism - Desulfovibrio sp. 86
KEGG pathway delf00360
Organism: Desulfovibrio sp. 86 (Prokaryotes > Bacteria > Thermodesulfobacteriota > Desulfovibrio)
Projected from a reference pathway through KEGG orthologs, so not all of it need apply to this organism.
Only part of this genome's gene assignments is listed here.
Class: Metabolism > Amino acid metabolism

## Reactions
  Phenylacetic acid => Phenylacetyl-CoA. ATP + Phenylacetic acid + CoA <=> AMP + Diphosphate + Phenylacetyl-CoA (R02539, EC 6.2.1.30). Catalysed by phenylacetate-CoA ligase: DESU86_1675, DESU86_2392.
  Phenylpyruvate <=> L-Phenylalanine. L-Phenylalanine + 2-Oxoglutarate <=> Phenylpyruvate + L-Glutamate (R00694, EC 2.6.1.1, 2.6.1.9). Catalysed by aspartate aminotransferase: aspC (DESU86_1404); histidinol-phosphate aminotransferase: hisC (DESU86_2500).
